One subsystem of YH_bin_16_pep (JianfengLiu1/Biohydrogen_GEMs_iMeta), a genome-scale metabolic model of an organism or community that the file does not name: 12 reactions and 7 genes.
The model file names no subsystems; reactions are grouped by the subsystem or pathway that their identifiers have in BiGG, VMH, KEGG or MetaCyc, so a group may be only a fragment of its pathway.

1. Acyl-(acyl carrier protein):phosphate acyltransferase (C12:0)
   Dodecanoyl-ACP (n-C12:0ACP) + H+ + Phosphate => Acyl carrier protein + Dodecanoly-phosphate (n-C12:0)  (cytosol)
   Genes: YH_bin_16_GM001443

2. Acyl-phosphate:glycerol-3-phosphate acyltransferase (C12:0)
   Dodecanoly-phosphate (n-C12:0) + Glycerol 3-phosphate => 1-dodecanoyl-sn-glycerol 3-phosphate + H+ + Phosphate  (cytosol)
   Genes: YH_bin_16_GM001154

3. 1-tetradecanoyl-sn-glycerol 3-phosphate O-acyltransferase (n-C12:0), EC 2.3.1.51
   1-dodecanoyl-sn-glycerol 3-phosphate + Dodecanoyl-ACP (n-C12:0ACP) => Acyl carrier protein + 1,2-didodecanoyl-sn-glycerol 3-phosphate  (cytosol)
   Genes: YH_bin_16_GM001467

4. CDP-diacylglycerol synthetase (n-C12:0), EC 2.7.7.41
   CTP + H+ + 1,2-didodecanoyl-sn-glycerol 3-phosphate => CDP-1,2-didodecanoylglycerol + Diphosphate  (cytosol)
   Genes: YH_bin_16_GM001201 or YH_bin_16_GM001346

5. Phosphatidylglycerol synthase (n-C12:0), EC 2.7.8.5
   CDP-1,2-didodecanoylglycerol + Glycerol 3-phosphate => CMP + H+ + Phosphatidylglycerophosphate (didodecanoyl, n-C12:0)  (cytosol)
   Genes: YH_bin_16_GM001580

6. Acyl-(acyl carrier protein):phosphate acyltransferase (C14:1)
   H+ + Phosphate + Cis-tetradec-7-enoyl-[acyl-carrier protein] (n-C14:1) => Acyl carrier protein + Tetradecanoyl-phosphate (n-C14:1)  (cytosol)
   Genes: YH_bin_16_GM001443

7. Acylphosphatase (C14:1)
   H2O + Tetradecanoyl-phosphate (n-C14:1) => 2 H+ + Phosphate + Tetradecenoate (n-C14:1)  (cytosol)

8. Glycerol 3 phosphate dehydrogenase  NAD, EC 1.1.1.8, 1.1.1.94
   Dihydroxyacetone phosphate + H+ + Nicotinamide adenine dinucleotide - reduced <=> Glycerol 3-phosphate + Nicotinamide adenine dinucleotide  (cytosol)
   Genes: YH_bin_16_GM000880

9. Lysophospholipase L2 (2-acylglycerophosphoglycerol, n-C12:0)
   2-Acyl-sn-glycero-3-phosphoglycerol (n-C12:0) + H2O => Dodecanoate (n-C12:0) + Glycerophosphoglycerol + H+  (cytosol)

10. Glycerophosphodiester phosphodiesterase (Glycerophosphoglycerol), EC 3.1.4.46
   Glycerophosphoglycerol + H2O => Glycerol 3-phosphate + Glycerol + H+  (cytosol)

11. Phosphatidylglycerol phosphate phosphatase (periplasm, n-C14:0), EC 3.1.3.27
   H2O + Phosphatidylglycerophosphate (didodecanoyl, n-C12:0) => Phosphatidylglycerol (didodecanoyl, n-C12:0) + Phosphate  (periplasm)

12. Phospholipase A1 (phosphatidylglycerol, n-C12:0) (periplasm)
   H2O + Phosphatidylglycerol (didodecanoyl, n-C12:0) => 2-Acyl-sn-glycero-3-phosphoglycerol (n-C12:0) + Dodecanoate (n-C12:0) + H+  (periplasm)

Subsystem: Glycerophospholipid metabolism